One subsystem of SRR9206196.asm1 (Gibbons-Lab/2021_microbiome_course_data), a genome-scale metabolic model of an organism or community that the file does not name: 51 reactions and 35 genes.
The model file names no subsystems; reactions are grouped by the subsystem or pathway that their identifiers have in BiGG, VMH, KEGG or MetaCyc, so a group may be only a fragment of its pathway.

1. Calcium / sodium antiporter (1:1)
   Calcium [cytosol] + Sodium [periplasm] <-> Calcium [periplasm] + Sodium [cytosol]
   Genes: k141_28_168

2. Iron (II) transport via ABC system (periplasm)
   ATP [cytosol] + Fe2+ [periplasm] + H2O [cytosol] -> ADP [cytosol] + Fe2+ [cytosol] + H+ [cytosol] + Phosphate [cytosol]
   Genes: k141_276_44 or (k141_251_354 and k141_324_142)

3. Ferroxidase, EC 1.16.3.1
   4 Fe2+ + 4 H+ + O2 -> 4 Iron (Fe3+) + 2 H2O  (cytosol)
   Genes: k141_251_119

4. Iron (II) transport in via proton symport (periplasm)
   Fe2+ [periplasm] + H+ [periplasm] -> Fe2+ [cytosol] + H+ [cytosol]
   Genes: k141_300_40

5. Iron (+2) transport in via permease (no H+)
   Fe2+ [periplasm] -> Fe2+ [cytosol]
   Genes: k141_28_169

6. Iron transport from ferric-dicitrate via ABC system (periplasm)
   ATP [cytosol] + Fe(III)dicitrate [periplasm] + H2O [cytosol] -> ADP [cytosol] + 2 Citrate [cytosol] + Iron (Fe3+) [cytosol] + H+ [cytosol] + Phosphate [cytosol]
   Genes: k141_271_195 or (k141_251_354 and k141_251_355)

7. Fe-enterobactin transport via ABC system (periplasm), EC 3.6.3.34
   ATP [cytosol] + Fe-enterobactin [periplasm] + H2O [cytosol] -> ADP [cytosol] + Fe-enterobactin [cytosol] + H+ [cytosol] + Phosphate [cytosol]
   Genes: k141_251_354 and k141_251_355

8. Fe-enterobactin reduction (Fe(III)-unloading)
   2 Fe-enterobactin + Reduced FMN -> 2 Enterochelin + 2 Fe2+ + FMN C17H19N4O9P + 2 H+  (cytosol)

9. Enterochelin transport (secretion periplasm)
   Enterochelin [periplasm] + H+ [periplasm] -> Enterochelin [extracellular space] + H+ [cytosol]

10. Ferroxidase, EC 1.16.3.1
   4 Fe2+ + 4 H+ + O2 -> 4 Iron (Fe3+) + 2 H2O  (periplasm)

11. Iron (III) transport via ABC system (periplasm to cytoplasm), EC 3.6.3.30
   ATP [cytosol] + Iron (Fe3+) [periplasm] + H2O [cytosol] -> ADP [cytosol] + Iron (Fe3+) [cytosol] + H+ [cytosol] + Phosphate [cytosol]
   Genes: k141_324_46 or (k141_271_195 and k141_324_46)

12. Mercury (Hg+2) ABC transporter (periplasm)
   ATP [cytosol] + H2O [cytosol] + Mercury charged 2 [cytosol] -> ADP [cytosol] + H+ [cytosol] + Mercury charged 2 [periplasm] + Phosphate [cytosol]
   Genes: k141_251_198 or k141_251_93

13. Magnesium (+2) transport in via diffusion
   Magnesium [periplasm] -> Magnesium [cytosol]
   Genes: k141_271_34

14. Magnesium (Mg+2) ABC transporter (ubtake, periplasm), EC 3.6.3.2
   ATP [cytosol] + H2O [cytosol] + Magnesium [periplasm] -> ADP [cytosol] + H+ [cytosol] + Magnesium [cytosol] + Phosphate [cytosol]
   Genes: k141_28_12 or k141_65_86

15. Nitrious oxide transport (diffusion)
   Nitrous oxide [periplasm] <-> Nitrous oxide [cytosol]
   Genes: none (spontaneous)

16. Sodium proton antiporter (H:NA is 2) (periplasm)
   2 H+ [periplasm] + Sodium [cytosol] -> 2 H+ [cytosol] + Sodium [periplasm]
   Genes: k141_28_46

17. Sodium transport out via proton antiport (cytoplasm to periplasm)
   H+ [periplasm] + Sodium [cytosol] -> H+ [cytosol] + Sodium [periplasm]
   Genes: k141_28_83 or k141_85_125

18. Ammonia reversible transport (periplasm)
   Ammonium [periplasm] <-> Ammonium [cytosol]
   Genes: none (spontaneous)

19. O2 transport via diffusion (periplasm)
   O2 [periplasm] <-> O2 [cytosol]
   Genes: none (spontaneous)

20. Phosphate reversible transport via symport (periplasm)
   H+ [periplasm] + Phosphate [periplasm] -> H+ [cytosol] + Phosphate [cytosol]

21. Salmochelin S4 Fe III transport via ABC system periplasm
   ATP [cytosol] + H2O [cytosol] + Salmochelin-S4-Fe-III [periplasm] -> ADP [cytosol] + H+ [cytosol] + Phosphate [cytosol] + Salmochelin-S4-Fe-III [cytosol]
   Genes: k141_251_354 and k141_251_355

22. Salmochelin S4 Fe III reduction Fe III unloading
   FADH2 + 2 Salmochelin-S4-Fe-III -> FAD + 2 Fe2+ + 4 H+ + 2 Salmochelin-S4  (cytosol)

23. Salmochelin S4 transport secretion periplasm
   H+ [periplasm] + Salmochelin-S4 [periplasm] -> H+ [cytosol] + Salmochelin-S4 [extracellular space]

24. Sulfate transport in via proton symport (periplasm to cytoplasm)
   H+ [periplasm] + Sulfate [periplasm] -> H+ [cytosol] + Sulfate [cytosol]
   Genes: k141_85_138

25. Sulfate transport via ABC system (periplasm), EC 3.6.3.25
   ATP [cytosol] + H2O [cytosol] + Sulfate [periplasm] -> ADP [cytosol] + H+ [cytosol] + Phosphate [cytosol] + Sulfate [cytosol]
   Genes: k141_181_202 or k141_251_493

26. Thiosulfate transport via ABC system (periplasm), EC 3.6.3.25
   ATP [cytosol] + H2O [cytosol] + Thiosulfate [periplasm] -> ADP [cytosol] + H+ [cytosol] + Phosphate [cytosol] + Thiosulfate [cytosol]
   Genes: k141_181_202 or k141_251_493

27. Cadmium (Cd+2) ABC transporter (periplasm), EC 3.6.3.3, 3.6.3.46
   ATP [cytosol] + Cadmium [cytosol] + H2O [cytosol] -> ADP [cytosol] + Cadmium [periplasm] + H+ [cytosol] + Phosphate [cytosol]
   Genes: k141_251_198 or k141_251_93

28. Cadmium (+2) transport in via permease (no H+)
   Cadmium [periplasm] -> Cadmium [cytosol]
   Genes: k141_28_169

29. Cadmium (Cd+2) transport out via proton antiport (periplasm)
   Cadmium [cytosol] + H+ [periplasm] -> Cadmium [periplasm] + H+ [cytosol]
   Genes: k141_251_34

30. Chloride transport out via proton antiport (2:1) (periplasm)
   2 Chloride [cytosol] + H+ [periplasm] -> 2 Chloride [periplasm] + H+ [cytosol]
   Genes: k141_85_1

31. Chloride ion transport in via diffusion (periplasm)
   Chloride [periplasm] -> Chloride [cytosol]
   Genes: k141_85_1

32. Cobalt (Co+2) ABC transporter (periplasm)
   ATP [cytosol] + Co2+ [cytosol] + H2O [cytosol] -> ADP [cytosol] + Co2+ [periplasm] + H+ [cytosol] + Phosphate [cytosol]
   Genes: k141_251_198 or k141_251_93 or k141_85_70

33. Cobalt transport in via permease (no H+)
   Co2+ [periplasm] -> Co2+ [cytosol]
   Genes: k141_271_34 or k141_28_169

34. Cobalt (Co+2) transport out via proton antiport (periplasm)
   Co2+ [cytosol] + H+ [periplasm] -> Co2+ [periplasm] + H+ [cytosol]
   Genes: k141_251_34

35. Cobalt II transport via ABC system periplasm I
   ATP [cytosol] + Co2+ [periplasm] + H2O [cytosol] -> ADP [cytosol] + Co2+ [cytosol] + H+ [cytosol] + Phosphate [cytosol]
   Genes: k141_251_88 or k141_85_70

36. Copper (Cu+2) ABC transporter (periplasm), EC 3.6.3.4
   ATP [cytosol] + Copper [cytosol] + H2O [cytosol] -> ADP [cytosol] + Copper [periplasm] + H+ [cytosol] + Phosphate [cytosol]
   Genes: k141_251_198 or k141_251_93

37. Copper transport in via permease (no H+)
   Copper [periplasm] -> Copper [cytosol]
   Genes: k141_28_169

38. Potassium ABC transporter (periplasm), EC 3.6.3.10, 3.6.3.12
   ATP [cytosol] + H2O [cytosol] + Potassium [periplasm] -> ADP [cytosol] + H+ [cytosol] + Potassium [cytosol] + Phosphate [cytosol]
   Genes: (k141_251_197 and k141_251_198) or (k141_251_197 and k141_251_198 and k141_251_199) or (k141_251_197 and k141_251_198 and k141_251_201)

39. Potassium transport out via proton antiport (periplasm)
   H+ [periplasm] + Potassium [cytosol] -> H+ [cytosol] + Potassium [periplasm]
   Genes: k141_251_463 or k141_257_14

40. Potassium transport in via proton symport (periplasm)
   H+ [periplasm] + Potassium [periplasm] -> H+ [cytosol] + Potassium [cytosol]
   Genes: k141_324_137 or k141_65_36 or (k141_324_137 and k141_65_36)

41. Manganese (Mn+2) transport out via proton antiport (periplasm)
   H+ [periplasm] + Manganese [cytosol] -> H+ [cytosol] + Manganese [periplasm]
   Genes: k141_251_34

42. Manganese transport in via permease (no H+)
   Manganese [periplasm] -> Manganese [cytosol]
   Genes: k141_28_169

43. Manganese Mn2 transport via ABC system periplasm, EC 3.6.3.35
   ATP [cytosol] + H2O [cytosol] + Manganese [periplasm] -> ADP [cytosol] + H+ [cytosol] + Manganese [cytosol] + Phosphate [cytosol]
   Genes: k141_181_79 or k141_324_202 or (k141_251_354 and k141_324_142) or (k141_324_142 and k141_324_202)

44. Nickle (Ni+2) ABC transporter (periplasm), EC 3.6.3.24
   ATP [cytosol] + H2O [cytosol] + Nickel [cytosol] -> ADP [cytosol] + H+ [cytosol] + Nickel [periplasm] + Phosphate [cytosol]
   Genes: k141_251_198 or k141_251_93

45. Nickel (+2) transport in via permease (no H+)
   Nickel [periplasm] -> Nickel [cytosol]
   Genes: k141_271_34

46. Nickle (Ni+2) transport out via proton antiport (periplasm)
   H+ [periplasm] + Nickel [cytosol] -> H+ [cytosol] + Nickel [periplasm]
   Genes: k141_251_34

47. Nickel transport via ABC system (uptake, periplasm), EC 3.6.3.24
   ATP [cytosol] + H2O [cytosol] + Nickel [periplasm] -> ADP [cytosol] + H+ [cytosol] + Nickel [cytosol] + Phosphate [cytosol]
   Genes: k141_324_226 or k141_85_70

48. Zinc (Zn+2) ABC transporter, efflux (periplasm), EC 3.6.3.5
   ATP [cytosol] + H2O [cytosol] + Zinc [cytosol] -> ADP [cytosol] + H+ [cytosol] + Phosphate [cytosol] + Zinc [periplasm]
   Genes: k141_251_198 or k141_251_93

49. Zinc transport in via permease (no H+)
   Zinc [periplasm] -> Zinc [cytosol]
   Genes: k141_28_169

50. Zinc (Zn+2) transport out via proton antiport (periplasm)
   H+ [periplasm] + Zinc [cytosol] -> H+ [cytosol] + Zinc [periplasm]
   Genes: k141_251_34

51. Zinc (Zn+2) transport via ABC system (periplasm), EC 3.6.3.5
   ATP [cytosol] + H2O [cytosol] + Zinc [periplasm] -> ADP [cytosol] + H+ [cytosol] + Phosphate [cytosol] + Zinc [cytosol]
   Genes: k141_181_79 or k141_324_202 or (k141_324_142 and k141_324_202)

Subsystem: Inorganic Ion Transport and Metabolism